Starch and sucrose metabolism in an organism or community that the file does not name
Subsystem of ModelinRefCondition_sqdg160_c (bgoli/cbmpy-dev), a genome-scale metabolic model of an organism or community that the file does not name. It holds 3 reactions.
The model file names no subsystems; reactions are grouped by the subsystem or pathway that their identifiers have in BiGG, VMH, KEGG or MetaCyc, so a group may be only a fragment of its pathway.

1. glucosylglycerol-phosphate synthase (GGPS), EC 2.4.1.213
   Glycerol 3-phosphate + ADPglucose => ADP + H+ + 2-(beta-D-Glucosyl)-sn-glycerol 3-phosphate  (cytosol)

2. glucosylglycerol 3-phosphatase (GGPP), EC 3.1.3.69
   H2O + 2-(beta-D-Glucosyl)-sn-glycerol 3-phosphate => Phosphate + 2-(beta-D-Glucosyl)-sn-glycerol  (cytosol)

3. alpha-glucosidase (MALT), EC 3.2.1.20
   H2O + Maltose => 2 D-Glucose  (cytosol)